Organism: Homo sapiens
Category: Metabolic

Reactions:
1. NADH + Dihydroxyacetone phosphate + Hydrogen Ion => NAD + Glycerol 3-phosphate; catalysed by Glycerol-3-phosphate dehydrogenase [NAD(+)], cytoplasmic (GPD1)
2. Tetradecanoyl-CoA + Glycerol 3-phosphate => Coenzyme A + LPA(14:0/0:0); catalysed by Glycerol-3-phosphate acyltransferase 1, mitochondrial (GPAM)
3. alpha-Linolenoyl-CoA + LPA(14:0/0:0) => Coenzyme A + PA(14:0/18:3(9Z,12Z,15Z)); catalysed by 1-acyl-sn-glycerol-3-phosphate acyltransferase alpha (AGPAT1)
4. Water + PA(14:0/18:3(9Z,12Z,15Z)) => DG(14:0/18:3(9Z,12Z,15Z)/0:0) + Phosphate; catalysed by Phosphatidate phosphatase LPIN1 (LPIN1)
5. DG(14:0/18:3(9Z,12Z,15Z)/0:0) + Oleoyl-CoA => Coenzyme A + TG(14:0/18:3(9Z,12Z,15Z)/18:1(9Z)); catalysed by Diacylglycerol O-acyltransferase 1 (DGAT1)

Linked pathways:
Glycolysis via Dihydroxyacetone phosphate

Proteins:
Glycerol-3-phosphate acyltransferase 1, mitochondrial (GPAM, Q9HCL2); Glycerol-3-phosphate dehydrogenase [NAD(+)], cytoplasmic (GPD1, P21695); 1-acyl-sn-glycerol-3-phosphate acyltransferase alpha (AGPAT1, Q99943); Diacylglycerol O-acyltransferase 1 (DGAT1, O75907); Phosphatidate phosphatase LPIN1 (LPIN1, Q14693)

Metabolites:
Coenzyme A; DG(14:0/18:3(9Z,12Z,15Z)/0:0); Dihydroxyacetone phosphate; Glycerol 3-phosphate; Hydrogen Ion; LPA(14:0/0:0); NAD; NADH; Oleoyl-CoA; PA(14:0/18:3(9Z,12Z,15Z)); Phosphate; TG(14:0/18:3(9Z,12Z,15Z)/18:1(9Z)); Tetradecanoyl-CoA; Water; alpha-Linolenoyl-CoA

Description:
A triglyceride (TG, triacylglycerol, TAG, or triacylglyceride) is an ester derived from glycerol and three fatty acids. Triglycerides are the main constituents of body fat in humans and other animals, as well as vegetable fat. They are also present in the blood to enable the bidirectional transference of adipose fat and blood glucose from the liver, and are a major component of human skin oils. (Wikipedia) De novo biosynthesis of triglycerides is also known as the phosphatidic acid pathway, and it is mainly associated with the liver and adipose tissue. All membrane-localized enzymes are coloured dark green in the image. First, dihydroxyacetone phosphate (or glycerone phosphate) from glycolysis is used by the cytosolic enzyme glycerol-3-phosphate dehydrogenase [NAD(+)] to synthesize sn-glycerol 3-phosphate. Second, the mitochondrial outer membrane enzyme glycerol-3-phosphate acyltransferase esterifies an acyl-group to the sn-1 position of sn-glycerol 3-phosphate to form 1-acyl-sn-glycerol 3-phosphate (lysophosphatidic acid or LPA). The next three steps are localized to the endoplasmic reticulum membrane. The enzyme 1-acyl-sn-glycerol-3-phosphate acyltransferase converts LPA into phosphatidic acid (1,2-diacyl-sn-glycerol 3-phosphate) by esterifying an acyl-group to the sn-2 position of the glycerol backbone. Next, magnesium-dependent phosphatidate phosphatase catalyzes the conversion of phosphatidic acid into diacylglycerol. Last, the enzyme diacylglycerol O-acyltransferase synthesizes triacylglycerol from diacylglycerol and a fatty acyl-CoA.

References:
PMID 18238778, PMID 21873652, PMID 16214399, PMID 8944226, PMID 24549054, PMID 7772607, PMID 14702039, PMID 17974005

Pathway: De Novo Triacylglycerol Biosynthesis TG(14:0/18:3(9Z,12Z,15Z)/18:1(9Z)) (SMP0016771, PW017646)